Murein Biosynthesis in Lactobacillus sakei FAM18311
Subsystem of EMBL GEMs Lactobacillus sakei FAM18311, a genome-scale metabolic model of Lactobacillus sakei FAM18311. It holds 4 reactions and 4 genes.
The model file names no subsystems; reactions are grouped by the subsystem or pathway that their identifiers have in BiGG, VMH, KEGG or MetaCyc, so a group may be only a fragment of its pathway.

1. N-Acetylneuraminate pyruvate-lyase (ACNPLYS), EC 2.5.1.56
   N-Acetyl-D-mannosamine + H2O + Phosphoenolpyruvate => N-Acetylneuraminate + Phosphate  (cytosol)

2. Murein polymerizing transglycosylase (MPTG)
   2 Undecaprenyl-diphospho-N-acetylmuramoyl-(N-acetylglucosamine)-L-ala-D-glu-meso-2,6-diaminopimeloyl-D-ala-D-ala [cytosol] => 2 H+ [cytosol] + 2 Undecaprenyl diphosphate [cytosol] + Two linked disacharide pentapeptide murein units (uncrosslinked, middle of chain) [periplasm]
   Genes: WP_016264815.1 or WP_089535066.1

3. Murein crosslinking transpeptidase 1A:(A2pm->D-ala) (periplasm) (MCTP1App)
   Two linked disacharide pentapeptide murein units (uncrosslinked, middle of chain) => D-Alanine + Two disacharide linked murein units, pentapeptide crosslinked tetrapeptide (A2pm->D-ala) (middle of chain)  (periplasm)
   Genes: WP_089535124.1

4. Murein D,D-carboxypeptidase (murein5px4p) (periplasm) (MDDCP1pp), EC 3.4.16.4
   H2O + Two disacharide linked murein units, pentapeptide crosslinked tetrapeptide (A2pm->D-ala) (middle of chain) => D-Alanine + Two disacharide linked murein units, tetrapeptide corsslinked tetrapeptide (A2pm->D-ala) (middle of chain)  (periplasm)
   Genes: WP_056947322.1

Genes: WP_089535124.1, WP_056947322.1, WP_016264815.1, WP_089535066.1